Cardiolipin Biosynthesis CL(18:2(9Z,12Z)/18:0/20:4(5Z,8Z,11Z,14Z)/20:5(5Z,8Z,11Z,14Z,17Z)) (SMP0217326)

Organism: Homo sapiens
Category: Metabolite Pathway / Metabolic

Description
Cardiolipin (CL) is an important component of the inner mitochondrial membrane where it constitutes about 20% of the total lipid composition. It is essential for the optimal function of numerous enzymes that are involved in mitochondrial energy metabolism (Wikipedia). Cardiolipin biosynthesis occurs mainly in the mitochondria, but there also exists an alternative synthesis route for CDP-diacylglycerol that takes place in the endoplasmic reticulum. This second route may supplement this pathway. All membrane-localized enzymes are coloured dark green in the image. First, dihydroxyacetone phosphate (or glycerone phosphate) from glycolysis is used by the cytosolic enzyme glycerol-3-phosphate dehydrogenase [NAD(+)] to synthesize sn-glycerol 3-phosphate. Second, the mitochondrial outer membrane enzyme glycerol-3-phosphate acyltransferase esterifies an acyl-group to the sn-1 position of sn-glycerol 3-phosphate to form 1-acyl-sn-glycerol 3-phosphate (lysophosphatidic acid or LPA). Third, the enzyme 1-acyl-sn-glycerol-3-phosphate acyltransferase converts LPA into phosphatidic acid (PA or 1,2-diacyl-sn-glycerol 3-phosphate) by esterifying an acyl-group to the sn-2 position of the glycerol backbone. PA is then transferred to the inner mitochondrial membrane to continue cardiolipin synthesis. Fourth, magnesium-dependent phosphatidate cytidylyltransferase catalyzes the conversion of PA into CDP-diacylglycerol. Fifth, CDP-diacylglycerol--glycerol-3-phosphate 3-phosphatidyltransferase synthesizes phosphatidylglycerophosphate (PGP). Sixth, phosphatidylglycerophosphatase and protein-tyrosine phosphatase dephosphorylates PGP to form phosphatidylglycerol (PG). Last, cardiolipin synthase catalyzes the synthesis of cardiolipin by transferring a phosphatidyl group from a second CDP-diacylglycerol to PG. It requires a divalent metal cation cofactor.

References
PMID 16678169, PMID 21173190, PMID 22409430, PMID 16460752, PMID 24549054, PMID 7772607, PMID 14702039, PMID 17974005